KBase model GCF_000412695.1: Purine metabolism
Organism: Metapseudomonas resinovorans NBRC 106553
58 reactions and 51 genes.
The model file names no subsystems; reactions are grouped by the subsystem or pathway that their identifiers have in BiGG, VMH, KEGG or MetaCyc, so a group may be only a fragment of its pathway.

- H2O + Guanosine 3',5'-bis(diphosphate) => PPi + GDP in the cytosol. guanosine-3',5'-bis(diphosphate) 3'-diphosphohydrolase (EC 3.1.7.2), encoded by PCA10_RS27605 and PCA10_RS22145.
- H2O + 2 H+ + Ureidoglycolate => CO2 + 2 NH3 + Glyoxalate in the cytosol. (S)-ureidoglycolate amidohydrolase (decarboxylating) (EC 3.5.1.116, 3.5.3.19), encoded by PCA10_RS09515.
- ATP + AMP + H+ <=> 2 ADP in the cytosol. ATP:AMP phosphotransferase (EC 2.7.4.3), encoded by PCA10_RS22715.
- H2O + AMP <=> ribose-5-phosphate + Adenine in the cytosol. AMP phosphoribohydrolase (EC 3.2.2.4), encoded by PCA10_RS04075.
- PRPP + Adenine => PPi + AMP + H+ in the cytosol. AMP:diphosphate phospho-D-ribosyltransferase (EC 2.4.2.7, 2.4.2.8), encoded by PCA10_RS19135.
- Phosphate + Adenosine <=> Adenine + Ribose 1-phosphate in the cytosol. Adenosine:phosphate alpha-D-ribosyltransferase (EC 2.4.2.1), encoded by PCA10_RS01520.
- Phosphate + Deoxyadenosine <=> Adenine + deoxyribose-1-phosphate in the cytosol. Deoxyadenosine:orthophosphate ribosyltransferase (EC 2.4.2.1), encoded by PCA10_RS01520.
- Phosphate + Deoxyguanosine <=> Guanine + deoxyribose-1-phosphate in the cytosol. Deoxyguanosine:orthophosphate ribosyltransferase (EC 2.4.2.1, 2.4.2.4), encoded by PCA10_RS01520.
- Phosphate + Guanosine <=> Guanine + Ribose 1-phosphate in the cytosol. guanosine:phosphate alpha-D-ribosyltransferase (EC 2.4.2.1, 2.4.2.15), encoded by PCA10_RS01520.
- PRPP + Guanine => PPi + H+ + GMP in the cytosol. GMP:diphosphate 5-phospho-alpha-D-ribosyltransferase (EC 2.4.2.22, 2.4.2.7, 2.4.2.8), encoded by PCA10_RS23910.
- H2O + GMP => Phosphate + Guanosine in the cytosol. Guanosine 5'-monophosphate phosphohydrolase (EC 3.1.3.5), encoded by PCA10_RS16305.
- ATP + H+ + GMP <=> ADP + GDP in the cytosol. ATP:GMP phosphotransferase (EC 2.7.4.8), encoded by PCA10_RS27595 and PCA10_RS21000.
- H2O + H+ + Guanine => NH3 + XAN in the cytosol. Guanine aminohydrolase (EC 3.5.4.3), encoded by PCA10_RS09545 and PCA10_RS09485.
- H2O + NAD + HYXN <=> NADH + H+ + XAN in the cytosol. hypoxanthine:NAD+ oxidoreductase (EC 1.17.1.4), encoded by PCA10_RS09555 or PCA10_RS09560 or PCA10_RS09560.
- H2O + NAD + XAN => NADH + H+ + Urate in the cytosol. xanthine:NAD+ oxidoreductase (EC 1.1.1.204, 1.17.1.4), encoded by PCA10_RS09560 and PCA10_RS09555.
- PRPP + XAN => PPi + H+ + XMP in the cytosol. XMP:pyrophosphate phosphoribosyltransferase (EC 2.4.2.22, 2.4.2.8), encoded by PCA10_RS23910 or PCA10_RS27460.
- H2O + XMP => Phosphate + Xanthosine in the cytosol. Xanthosine 5'-phosphate phosphohydrolase (EC 3.1.3.5), encoded by PCA10_RS16305.
- Phosphate + Xanthosine <=> XAN + Ribose 1-phosphate in the cytosol. Xanthosine:orthophosphate ribosyltransferase (EC 2.4.2.-, 2.4.2.1), encoded by PCA10_RS01520.
- Phosphate + Inosine <=> HYXN + Ribose 1-phosphate in the cytosol. inosine:phosphate alpha-D-ribosyltransferase (EC 2.4.2.1, 2.4.2.15), encoded by PCA10_RS01520.
- PRPP + HYXN => PPi + H+ + IMP in the cytosol. IMP:diphosphate phospho-D-ribosyltransferase (EC 2.4.2.8), encoded by PCA10_RS23910.
- GTP + L-Aspartate + IMP => Phosphate + GDP + 2 H+ + Adenylosuccinate in the cytosol. IMP:L-aspartate ligase (GDP-forming) (EC 6.3.4.4), encoded by PCA10_RS25820.
- Adenylosuccinate <=> AMP + Fumarate in the cytosol. N6-(1,2-dicarboxyethyl)AMP AMP-lyase (fumarate-forming) (EC 4.3.2.2), encoded by PCA10_RS12395.
- SAICAR <=> H+ + Fumarate + AICAR in the cytosol. 1-(5'-Phosphoribosyl)-5-amino-4-(N-succinocarboxamide)-imidazole AMP-lyase (EC 4.3.2.2), encoded by PCA10_RS12395.
- 10-Formyltetrahydrofolate + AICAR <=> Tetrahydrofolate + FAICAR in the cytosol. 10-Formyltetrahydrofolate:5'-phosphoribosyl-5-amino-4-imidazolecarboxamide formyltransferase (EC 2.1.2.3), encoded by PCA10_RS25430.
- 10-Formyltetrahydrofolate + GAR <=> H+ + Tetrahydrofolate + N-Formyl-GAR in the cytosol. 10-Formyltetrahydrofolate:5'-phosphoribosylglycinamide formyltransferase (EC 2.1.2.2), encoded by PCA10_RS22120.
- H2O + ATP + L-Glutamine + N-Formyl-GAR => ADP + Phosphate + L-Glutamate + H+ + 5'-Phosphoribosylformylglycinamidine in the cytosol. 5'-Phosphoribosylformylglycinamide:L-glutamine amido-ligase (ADP-forming) (EC 6.3.5.3), encoded by PCA10_RS05785.
- ATP + 5'-Phosphoribosylformylglycinamidine <=> ADP + Phosphate + H+ + AIR in the cytosol. 2-(Formamido)-N1-(5-phosphoribosyl)acetamidine cyclo-ligase (ADP-forming) (EC 6.3.3.1), encoded by PCA10_RS22115.
- H2O + IMP <=> FAICAR in the cytosol. IMP 1,2-hydrolase (decyclizing) (EC 2.1.2.3, 3.5.4.10), encoded by PCA10_RS25430.
- H2O + IMP => Phosphate + Inosine in the cytosol. Inosine 5'-monophosphate phosphohydrolase (EC 3.1.3.5, 3.1.3.99), encoded by PCA10_RS16305.
- H2O + NAD + IMP <=> NADH + H+ + XMP in the cytosol. IMP:NAD+ oxidoreductase (EC 1.1.1.205), encoded by PCA10_RS06030 and PCA10_RS05755 and PCA10_RS02250 and PCA10_RS27900.
- ATP + NH3 + XMP => PPi + AMP + 3 H+ + GMP in the cytosol. Xanthosine-5'-phosphate:ammonia ligase (AMP-forming) (EC 6.3.4.1, 6.3.5.2), no gene assigned.
- Phosphate + Deoxyinosine <=> HYXN + deoxyribose-1-phosphate in the cytosol. Deoxyinosine:orthophosphate ribosyltransferase (EC 2.4.2.1, 2.4.2.4), encoded by PCA10_RS01520.
- H+ + 5'-Phosphoribosyl-4-carboxy-5-aminoimidazole => CO2 + AIR in the cytosol. 1-(5-Phospho-D-ribosyl)-5-amino-4-imidazolecarboxylate carboxy-lyase (EC 4.1.1.21), encoded by (PCA10_RS27845 and PCA10_RS27840) or PCA10_RS27840 or PCA10_RS27845.
- H2O + dGMP => Phosphate + Deoxyguanosine in the cytosol. 2'-Deoxyguanosine 5'-monophosphate phosphohydrolase (EC 3.1.3.5), encoded by PCA10_RS16305.
- 5-Hydroxy-2-oxo-4-ureido-2,5-dihydro-1H-imidazole-5-carboxylate => CO2 + (R)-Allantoin in the cytosol. rxn04457, no gene assigned.
- H2O + L-Glutamine + PRPP => PPi + L-Glutamate + H+ + 5-Phosphoribosylamine in the cytosol. 5-phosphoribosylamine:diphosphate phospho-alpha-D-ribosyltransferase (glutamate-amidating) (EC 2.4.2.14), encoded by PCA10_RS09985.
- ATP + Glycine + 5-Phosphoribosylamine => ADP + Phosphate + H+ + GAR in the cytosol. 5-Phospho-D-ribosylamine:glycine ligase (ADP-forming) (EC 6.3.4.13), encoded by PCA10_RS25435.
- ATP + GDP <=> ADP + GTP in the cytosol. ATP:GDP phosphotransferase (EC 2.7.4.6), encoded by PCA10_RS05670.
- H2O + AMP => Phosphate + Adenosine in the cytosol. Adenosine 5'-monophosphate phosphohydrolase (EC 3.1.3.5), encoded by PCA10_RS16305.
- H2O + H+ + Adenosine => NH3 + Inosine in the cytosol. Adenosine aminohydrolase (EC 3.5.4.4), encoded by PCA10_RS25070.
- H2O + AppppA => 2 ADP in the cytosol. P1,P4-bis(5'-adenosyl)-tetraphosphate nucleotidebisphosphohydrolase (EC 3.6.1.41), encoded by PCA10_RS02655.
- ATP + H+ + dGMP <=> ADP + dGDP in the cytosol. ATP:(d)GMP phosphotransferase (EC 2.7.4.12, 2.7.4.8), encoded by PCA10_RS27595 and PCA10_RS21000.
- ATP + dGDP <=> ADP + dGTP in the cytosol. ATP:dGDP phosphotransferase (EC 2.7.4.6), encoded by PCA10_RS05670.
- ATP + L-Aspartate + 5'-Phosphoribosyl-4-carboxy-5-aminoimidazole => ADP + Phosphate + H+ + SAICAR in the cytosol. 1-(5-Phosphoribosyl)-5-amino-4-carboxyimidazole:L-aspartate ligase (ADP-forming) (EC 6.3.2.6), encoded by PCA10_RS21885.
- ATP + IDP <=> ADP + ITP in the cytosol. ATP:IDP phosphotransferase (EC 2.7.4.6), encoded by PCA10_RS05670.
- H2O + ADPribose => AMP + 2 H+ + ribose-5-phosphate in the cytosol. ADPribose ribophosphohydrolase (EC 3.6.1.-, 3.6.1.13, 3.6.1.21), encoded by PCA10_RS25980.
- ADP + trdrd => H2O + dADP + trdox in the cytosol. 2'-Deoxyadenosine 5'-diphosphate:oxidized-thioredoxin 2'-oxidoreductase (EC 1.17.4.1), encoded by PCA10_RS08895 or PCA10_RS08900.
- ATP + H+ + dAMP <=> ADP + dADP in the cytosol. ATP:dAMP phosphotransferase (EC 2.7.4.11, 2.7.4.3), encoded by PCA10_RS22715.
- ATP + dADP <=> ADP + dATP in the cytosol. ATP:dADP phosphotransferase (EC 2.7.4.6), encoded by PCA10_RS05670.
- ATP + Sulfate <=> PPi + APS in the cytosol. ATP:sulfate adenylyltransferase (EC 2.7.7.4), encoded by PCA10_RS05200 or PCA10_RS05205.
- ATP + APS <=> ADP + 3-phosphoadenylylsulfate + H+ in the cytosol. ATP:adenylylsulfate 3'-phosphotransferase (EC 2.7.1.25), encoded by PCA10_RS05205 and PCA10_RS08385.
- ATP + GTP <=> AMP + 2 H+ + Guanosine 5'-triphosphate,3'-diphosphate in the cytosol. ATP:GTP 3'-diphosphotransferase (EC 2.7.6.5), encoded by PCA10_RS22145 or PCA10_RS27605.
- ATP => PPi + H+ + cAMP in the cytosol. ATP diphosphate-lyase (cyclizing; 3',5'-cyclic-AMP-forming) (EC 4.6.1.1), encoded by (PCA10_RS19595 and PCA10_RS27060 and PCA10_RS27345) or (PCA10_RS19595 and PCA10_RS27060 and PCA10_RS27345).
- H2O + 2 H+ + Urea => CO2 + 2 NH3 in the cytosol. Urea amidohydrolase (EC 3.5.1.5), encoded by (PCA10_RS25510 and PCA10_RS25515 and PCA10_RS25500) or (PCA10_RS25495 and PCA10_RS25590 and PCA10_RS25600 and PCA10_RS25595).
- H2O + dAMP => Phosphate + Deoxyadenosine in the cytosol. 2'-Deoxyadenosine 5'-monophosphate phosphohydrolase (EC 3.1.3.5), encoded by PCA10_RS16305.
- H2O + H+ + Deoxyadenosine => NH3 + Deoxyinosine in the cytosol. Deoxyadenosine aminohydrolase (EC 3.5.4.4), encoded by PCA10_RS25070.
- GDP + trdrd => H2O + dGDP + trdox in the cytosol. 2'-Deoxyguanosine 5'-diphosphate:oxidized-thioredoxin 2'-oxidoreductase (EC 1.17.4.1), encoded by PCA10_RS08895 or PCA10_RS08900.
- ATP + CO2 + NH3 <=> ADP + 2 H+ + Carbamoylphosphate in the cytosol. ATP:carbamate phosphotransferase (EC 2.7.2.2), encoded by PCA10_RS26895.

Genes: PCA10_RS23910, PCA10_RS01520, PCA10_RS12395, PCA10_RS09555, PCA10_RS09560, PCA10_RS05205, PCA10_RS08385, PCA10_RS27605, PCA10_RS22145, PCA10_RS09515, PCA10_RS22715, PCA10_RS16305, PCA10_RS04075, PCA10_RS27845, PCA10_RS27840, PCA10_RS19135, PCA10_RS09985, PCA10_RS05670, PCA10_RS25820, PCA10_RS02655, PCA10_RS27595, PCA10_RS21000, PCA10_RS21885, PCA10_RS27460, PCA10_RS25430, PCA10_RS25980, PCA10_RS25435, PCA10_RS08895, PCA10_RS08900, PCA10_RS05200, PCA10_RS19595, PCA10_RS27060, PCA10_RS27345, PCA10_RS25510, PCA10_RS25515, PCA10_RS25500, PCA10_RS25495, PCA10_RS25590, PCA10_RS25600, PCA10_RS25595, PCA10_RS22115, PCA10_RS06030, PCA10_RS05755, PCA10_RS02250, PCA10_RS27900, PCA10_RS05785, PCA10_RS26895, PCA10_RS09545, PCA10_RS09485, PCA10_RS22120, PCA10_RS25070